SRR9206025.asm1 (Gibbons-Lab/2021_microbiome_course_data): Aromatic Compound degradation
Organism: an organism or community that the file does not name
4 reactions and 2 genes.
The model file names no subsystems; reactions are grouped by the subsystem or pathway that their identifiers have in BiGG, VMH, KEGG or MetaCyc, so a group may be only a fragment of its pathway.

- ATP + Benzoate + CoA + 4 H+ → AMP + Benzoyl-CoA + Diphosphate in the cytosol. Benzoate CoA ligase (EC 6.2.1.25), encoded by k141_85_29.
- Benzoate + 4 H+ + Succinyl-CoA ⇌ Benzoyl-CoA + Succinate in the cytosol. Succinyl:benzoate CoA transferase, encoded by k141_47_83.
- 4-Hydroxybenzoate + Succinyl-CoA ⇌ 4 hydroxybenoyl CoA + Succinate in the cytosol. Succinyl:4-hydroxybenzoate CoA transferase, encoded by k141_47_83.
- 4-Hydroxybenzoate + ATP + CoA → 4 hydroxybenoyl CoA + AMP + Diphosphate in the cytosol. 4-hydroxybenzoate--coenzyme A ligase (EC 6.2.1.27), encoded by k141_85_29.